Fatty acid synthesis in Campylobacter jejuni subsp jejuni 1997 11
Subsystem of AGORA2 Campylobacter jejuni subsp jejuni 1997 11, a genome-scale metabolic model of Campylobacter jejuni subsp jejuni 1997 11, version 2.01. It holds 99 reactions and 7 genes.

reaction | equation | compartment | EC | gene rule | PMID
2-methylpropionyl-ACPmalonyl-[acyl-carrier-protein] C-acyltransferase (decarboxylating) | 2-methylpropionyl-ACP,isobutyryl-ACP + H+ + Malonyl-[acyl-carrier protein] => 4-methyl-3-oxo-pentanoyl-ACP + acyl carrier protein + CO2 | cytosol | 2.3.1.41 | CJE23_RS05375 and (CJE23_RS04375 or CJE23_RS06650) | -
4-methyl-3-oxo-pentanoyl-ACPNADP+ oxidoreductase | 4-methyl-3-oxo-pentanoyl-ACP + H+ + NADPH <=> 4-methyl-3-hydroxy-pentanoyl-ACP + NADP+ | cytosol | 1.1.1.100 | CJE23_RS03040 or CJE23_RS05340 | -
3-methylbutanoyl-ACPmalonyl-[acyl-carrier-protein] C-acyltransferase (decarboxylating) | 3-methylbutanoyl-ACP,isovaleryl-ACP + H+ + Malonyl-[acyl-carrier protein] => 5-methyl-3-oxo-hexanoyl-ACP + acyl carrier protein + CO2 | cytosol | 2.3.1.41 | CJE23_RS05375 and (CJE23_RS06650 or CJE23_RS04375) | -
5-methyl-3-oxo-hexanoyl-ACPNADP+ oxidoreductase | 5-methyl-3-oxo-hexanoyl-ACP + H+ + NADPH <=> 5-methyl-3-hydroxy-hexanoyl-ACP + NADP+ | cytosol | 1.1.1.100 | CJE23_RS05340 or CJE23_RS03040 | -
5-methyl-3-hydroxy-hexanoyl-ACP hydro-lyase | 5-methyl-3-hydroxy-hexanoyl-ACP => 5-methyl-trans-hex-2-enoyl-ACP + H2O | cytosol | 4.2.1.59 | - | -
5-methyl-trans-hex-2-enoyl-ACPNAD+ oxidoreductase (A-specific) | 5-methyl-trans-hex-2-enoyl-ACP + H+ + NADH => 5-methyl-hexanoyl-ACP + NAD+ | cytosol | 1.3.1.9 | CJE23_RS06925 | -
5-methyl-hexanoyl-ACPmalonyl-[acyl-carrier-protein] C-acyltransferase (decarboxylating) | 5-methyl-hexanoyl-ACP + H+ + Malonyl-[acyl-carrier protein] => 7-methyl-3-oxo-octanoyl-ACP + acyl carrier protein + CO2 | cytosol | 2.3.1.41 | (CJE23_RS04375 or CJE23_RS06650) and CJE23_RS05375 | -
7-methyl-3-oxo-octanoyl-ACPNADP+ oxidoreductase | 7-methyl-3-oxo-octanoyl-ACP + H+ + NADPH <=> 7-methyl-3-hydroxy-octanoyl-ACP + NADP+ | cytosol | 1.1.1.100 | CJE23_RS05340 or CJE23_RS03040 | -
7-methyl-3-hydroxy-octanoyl-ACP hydro-lyase | 7-methyl-3-hydroxy-octanoyl-ACP => 7-methyl-trans-oct-2-enoyl-ACP + H2O | cytosol | 4.2.1.59 | - | -
7-methyl-trans-oct-2-enoyl-ACPNAD+ oxidoreductase (A-specific) | 7-methyl-trans-oct-2-enoyl-ACP + H+ + NADH => 7-methyl-octanoyl-ACP + NAD+ | cytosol | 1.3.1.9 | CJE23_RS06925 | -
7-methyl-octanoyl-ACPmalonyl-[acyl-carrier-protein] C-acyltransferase (decarboxylating) | 7-methyl-octanoyl-ACP + H+ + Malonyl-[acyl-carrier protein] => 9-methyl-3-oxo-decanoyl-ACP + acyl carrier protein + CO2 | cytosol | 2.3.1.41 | CJE23_RS05375 and (CJE23_RS06650 or CJE23_RS04375) | -
9-methyl-3-oxo-decanoyl-ACPNADP+ oxidoreductase | 9-methyl-3-oxo-decanoyl-ACP + H+ + NADPH <=> 9-methyl-3-hydroxy-decanoyl-ACP + NADP+ | cytosol | 1.1.1.100 | CJE23_RS03040 or CJE23_RS05340 | -
9-methyl-3-hydroxy-decanoyl-ACP hydro-lyase | 9-methyl-3-hydroxy-decanoyl-ACP => 9-methyl-trans-dec-2-enoyl-ACP + H2O | cytosol | 4.2.1.59 | - | -
9-methyl-trans-dec-2-enoyl-ACPNAD+ oxidoreductase (A-specific) | 9-methyl-trans-dec-2-enoyl-ACP + H+ + NADH => 9-methyl-decanoyl-ACP + NAD+ | cytosol | 1.3.1.9 | CJE23_RS06925 | -
9-methyl-decanoyl-ACPmalonyl-[acyl-carrier-protein] C-acyltransferase (decarboxylating) | 9-methyl-decanoyl-ACP + H+ + Malonyl-[acyl-carrier protein] => 11-methyl-3-oxo-dodecanoyl-ACP + acyl carrier protein + CO2 | cytosol | 2.3.1.41 | (CJE23_RS04375 or CJE23_RS06650) and CJE23_RS05375 | -
11-methyl-3-oxo-dodecanoyl-ACPNADP+ oxidoreductase | 11-methyl-3-oxo-dodecanoyl-ACP + H+ + NADPH <=> 11-methyl-3-hydroxy-dodecanoyl-ACP + NADP+ | cytosol | 1.1.1.100 | CJE23_RS05340 or CJE23_RS03040 | -
11-methyl-3-hydroxy-dodecanoyl-ACP hydro-lyase | 11-methyl-3-hydroxy-dodecanoyl-ACP => 11-methyl-trans-dodec-2-enoyl-ACP + H2O | cytosol | 4.2.1.59 | - | -
11-methyl-trans-dodec-2-enoyl-ACPNAD+ oxidoreductase (A-specific) | 11-methyl-trans-dodec-2-enoyl-ACP + H+ + NADH => 11-methyl-dodecanoyl-ACP + NAD+ | cytosol | 1.3.1.9 | CJE23_RS06925 | -
11-methyl-dodecanoyl-ACPmalonyl-[acyl-carrier-protein] C-acyltransferase (decarboxylating) | 11-methyl-dodecanoyl-ACP + H+ + Malonyl-[acyl-carrier protein] => 13-methyl-3-oxo-tetra-decanoyl-ACP + acyl carrier protein + CO2 | cytosol | 2.3.1.41 | CJE23_RS05375 and (CJE23_RS06650 or CJE23_RS04375) | -
13-methyl-3-oxo-tetra-decanoyl-ACPNADP+ oxidoreductase | 13-methyl-3-oxo-tetra-decanoyl-ACP + H+ + NADPH <=> 13-methyl-3-hydroxy-tetra-decanoyl-ACP + NADP+ | cytosol | 1.1.1.100 | CJE23_RS05340 or CJE23_RS03040 | -
13-methyl-3-hydroxy-tetra-decanoyl-ACP hydro-lyase | 13-methyl-3-hydroxy-tetra-decanoyl-ACP => 13-methyl-trans-tetra-dec-2-enoyl-ACP + H2O | cytosol | 4.2.1.59 | - | -
13-methyl-trans-tetra-dec-2-enoyl-ACPNAD+ oxidoreductase (A-specific) | 13-methyl-trans-tetra-dec-2-enoyl-ACP + H+ + NADH => 13-methyl-tetra-decanoyl-ACP + NAD+ | cytosol | 1.3.1.9 | CJE23_RS06925 | -
13-methyl-tetra-decanoyl-ACPmalonyl-[acyl-carrier-protein] C-acyltransferase (decarboxylating) | 13-methyl-tetra-decanoyl-ACP + H+ + Malonyl-[acyl-carrier protein] => 15-methyl-3-oxo-hexa-decanoyl-ACP + acyl carrier protein + CO2 | cytosol | 2.3.1.41 | (CJE23_RS06650 or CJE23_RS04375) and CJE23_RS05375 | -
15-methyl-3-oxo-hexa-decanoyl-ACPNADP+ oxidoreductase | 15-methyl-3-oxo-hexa-decanoyl-ACP + H+ + NADPH <=> 15-methyl-3-hydroxy-hexa-decanoyl-ACP + NADP+ | cytosol | 1.1.1.100 | CJE23_RS03040 or CJE23_RS05340 | -
15-methyl-3-hydroxy-hexa-decanoyl-ACP hydro-lyase | 15-methyl-3-hydroxy-hexa-decanoyl-ACP => 15-methyl-trans-hexa-dec-2-enoyl-ACP + H2O | cytosol | 4.2.1.59 | - | -
15-methyl-trans-hexa-dec-2-enoyl-ACPNAD+ oxidoreductase (A-specific) | 15-methyl-trans-hexa-dec-2-enoyl-ACP + H+ + NADH => 15-methyl-hexa-decanoyl-ACP + NAD+ | cytosol | 1.3.1.9 | CJE23_RS06925 | -
4-methyl-3-oxo-hexanoyl-ACPmalonyl-[acyl-carrier-protein] C-acyltransferase (decarboxylating) | 2-methylbutanoyl-ACP,2-methylbutyryl-ACP + H+ + Malonyl-[acyl-carrier protein] => 4-methyl-3-oxo-hexanoyl-ACP + acyl carrier protein + CO2 | cytosol | 2.3.1.41 | (CJE23_RS06650 or CJE23_RS04375) and CJE23_RS05375 | -
4-methyl-3-oxo-hexanoyl-ACPNADP+ oxidoreductase | 4-methyl-3-oxo-hexanoyl-ACP + H+ + NADPH <=> 4-methyl-3-hydroxy-hexanoyl-ACP + NADP+ | cytosol | 1.1.1.100 | CJE23_RS05340 or CJE23_RS03040 | -
4-methyl-3-hydroxy-hexanoyl-ACP hydro-lyase | 4-methyl-3-hydroxy-hexanoyl-ACP => 4-methyl-trans-hex-2-enoyl-ACP + H2O | cytosol | 4.2.1.59 | - | -
4-methyl-trans-hex-2-enoyl-ACPNAD+ oxidoreductase (A-specific) | 4-methyl-trans-hex-2-enoyl-ACP + H+ + NADH => 4-methyl-hexanoyl-ACP + NAD+ | cytosol | 1.3.1.9 | CJE23_RS06925 | -
4-methyl-hexanoyl-ACPmalonyl-[acyl-carrier-protein] C-acyltransferase (decarboxylating) | 4-methyl-hexanoyl-ACP + H+ + Malonyl-[acyl-carrier protein] => 6-methyl-3-oxo-octanoyl-ACP + acyl carrier protein + CO2 | cytosol | 2.3.1.41 | CJE23_RS05375 and (CJE23_RS06650 or CJE23_RS04375) | -
6-methyl-3-oxo-octanoyl-ACPNADP+ oxidoreductase | 6-methyl-3-oxo-octanoyl-ACP + H+ + NADPH <=> 6-methyl-3-hydroxy-octanoyl-ACP + NADP+ | cytosol | 1.1.1.100 | CJE23_RS03040 or CJE23_RS05340 | -
6-methyl-3-hydroxy-octanoyl-ACP hydro-lyase | 6-methyl-3-hydroxy-octanoyl-ACP => 6-methyl-trans-oct-2-enoyl-ACP + H2O | cytosol | 4.2.1.59 | - | -
6-methyl-trans-oct-2-enoyl-ACPNAD+ oxidoreductase (A-specific) | 6-methyl-trans-oct-2-enoyl-ACP + H+ + NADH => 6-methyl-octanoyl-ACP + NAD+ | cytosol | 1.3.1.9 | CJE23_RS06925 | -
6-methyl-octanoyl-ACPmalonyl-[acyl-carrier-protein] C-acyltransferase (decarboxylating) | 6-methyl-octanoyl-ACP + H+ + Malonyl-[acyl-carrier protein] => 8-methyl-3-oxo-decanoyl-ACP + acyl carrier protein + CO2 | cytosol | 2.3.1.41 | CJE23_RS05375 and (CJE23_RS06650 or CJE23_RS04375) | -
8-methyl-3-oxo-decanoyl-ACPNADP+ oxidoreductase | 8-methyl-3-oxo-decanoyl-ACP + H+ + NADPH <=> 8-methyl-3-hydroxy-decanoyl-ACP + NADP+ | cytosol | 1.1.1.100 | CJE23_RS05340 or CJE23_RS03040 | -
8-methyl-3-hydroxy-decanoyl-ACP hydro-lyase | 8-methyl-3-hydroxy-decanoyl-ACP => 8-methyl-trans-dec-2-enoyl-ACP + H2O | cytosol | 4.2.1.59 | - | -
8-methyl-trans-dec-2-enoyl-ACPNAD+ oxidoreductase (A-specific) | 8-methyl-trans-dec-2-enoyl-ACP + H+ + NADH => 8-methyl-decanoyl-ACP + NAD+ | cytosol | 1.3.1.9 | CJE23_RS06925 | -
8-methyl-decanoyl-ACPmalonyl-[acyl-carrier-protein] C-acyltransferase (decarboxylating) | 8-methyl-decanoyl-ACP + H+ + Malonyl-[acyl-carrier protein] => 10-methyl-3-oxo-dodecanoyl-ACP + acyl carrier protein + CO2 | cytosol | 2.3.1.41 | (CJE23_RS06650 or CJE23_RS04375) and CJE23_RS05375 | -
10-methyl-3-oxo-dodecanoyl-ACPNADP+ oxidoreductase | 10-methyl-3-oxo-dodecanoyl-ACP + H+ + NADPH <=> 10-methyl-3-hydroxy-dodecanoyl-ACP + NADP+ | cytosol | 1.1.1.100 | CJE23_RS05340 or CJE23_RS03040 | -
10-methyl-3-hydroxy-dodecanoyl-ACP hydro-lyase | 10-methyl-3-hydroxy-dodecanoyl-ACP => 10-methyl-trans-dodec-2-enoyl-ACP + H2O | cytosol | 4.2.1.59 | - | -
10-methyl-trans-dodec-2-enoyl-ACPNAD+ oxidoreductase (A-specific) | 10-methyl-trans-dodec-2-enoyl-ACP + H+ + NADH => 10-methyl-dodecanoyl-ACP + NAD+ | cytosol | 1.3.1.9 | CJE23_RS06925 | -
10-methyl-dodecanoyl-ACPmalonyl-[acyl-carrier-protein] C-acyltransferase (decarboxylating) | 10-methyl-dodecanoyl-ACP + H+ + Malonyl-[acyl-carrier protein] => 12-methyl-3-oxo-tetra-decanoyl-ACP + acyl carrier protein + CO2 | cytosol | 2.3.1.41 | CJE23_RS05375 and (CJE23_RS06650 or CJE23_RS04375) | -
12-methyl-3-oxo-tetra-decanoyl-ACPNADP+ oxidoreductase | 12-methyl-3-oxo-tetra-decanoyl-ACP + H+ + NADPH <=> 12-methyl-3-hydroxy-tetra-decanoyl-ACP + NADP+ | cytosol | 1.1.1.100 | CJE23_RS03040 or CJE23_RS05340 | -
12-methyl-3-hydroxy-tetra-decanoyl-ACP hydro-lyase | 12-methyl-3-hydroxy-tetra-decanoyl-ACP => 12-methyl-trans-tetra-dec-2-enoyl-ACP + H2O | cytosol | 4.2.1.59 | - | -
12-methyl-trans-tetra-dec-2-enoyl-ACPNAD+ oxidoreductase (A-specific) | 12-methyl-trans-tetra-dec-2-enoyl-ACP + H+ + NADH => 12-methyl-tetra-decanoyl-ACP + NAD+ | cytosol | 1.3.1.9 | CJE23_RS06925 | -
12-methyl-tetra-decanoyl-ACPmalonyl-[acyl-carrier-protein] C-acyltransferase (decarboxylating) | 12-methyl-tetra-decanoyl-ACP + H+ + Malonyl-[acyl-carrier protein] => 14-methyl-3-oxo-hexa-decanoyl-ACP + acyl carrier protein + CO2 | cytosol | 2.3.1.41 | (CJE23_RS04375 or CJE23_RS06650) and CJE23_RS05375 | -
14-methyl-3-oxo-hexa-decanoyl-ACPNADP+ oxidoreductase | 14-methyl-3-oxo-hexa-decanoyl-ACP + H+ + NADPH <=> 14-methyl-3-hydroxy-hexa-decanoyl-ACP + NADP+ | cytosol | 1.1.1.100 | CJE23_RS03040 or CJE23_RS05340 | -
14-methyl-3-hydroxy-hexa-decanoyl-ACP hydro-lyase | 14-methyl-3-hydroxy-hexa-decanoyl-ACP => 14-methyl-trans-hexa-dec-2-enoyl-ACP + H2O | cytosol | 4.2.1.59 | - | -
14-methyl-trans-hexa-dec-2-enoyl-ACPNAD+ oxidoreductase (A-specific) | 14-methyl-trans-hexa-dec-2-enoyl-ACP + H+ + NADH => 14-methyl-hexa-decanoyl-ACP + NAD+ | cytosol | 1.3.1.9 | CJE23_RS06925 | -
10-methyl-trans-undec-2-enoyl-ACPNAD+ oxidoreductase (A-specific) | 10-methyl-trans-undec-2-enoyl-ACP + H+ + NADH => 10-methyl-undecanoyl-ACP + NAD+ | cytosol | 1.3.1.9 | CJE23_RS06925 | -
10-methyl-undecanoyl-ACPmalonyl-[acyl-carrier-protein] C-acyltransferase (decarboxylating) | 10-methyl-undecanoyl-ACP + H+ + Malonyl-[acyl-carrier protein] => 12-methyl-3-oxo-tridecanoyl-ACP + acyl carrier protein + CO2 | cytosol | 2.3.1.41 | (CJE23_RS06650 or CJE23_RS04375) and CJE23_RS05375 | -
12-methyl-3-oxo-tridecanoyl-ACPNADP+ oxidoreductase | 12-methyl-3-oxo-tridecanoyl-ACP + H+ + NADPH <=> 12-methyl-3-hydroxy-tridecanoyl-ACP + NADP+ | cytosol | 1.1.1.100 | CJE23_RS03040 or CJE23_RS05340 | -
12-methyl-trans-tridec-2-enoyl-ACPNAD+ oxidoreductase (A-specific) | 12-methyl-trans-tridec-2-enoyl-ACP + H+ + NADH => 12-methyl-tridecanoyl-ACP + NAD+ | cytosol | 1.3.1.9 | CJE23_RS06925 | -
12-methyl-tridecanoyl-ACPmalonyl-[acyl-carrier-protein] C-acyltransferase (decarboxylating) | 12-methyl-tridecanoyl-ACP + H+ + Malonyl-[acyl-carrier protein] => 14-methyl-3-oxo-pentadecanoyl-ACP + acyl carrier protein + CO2 | cytosol | 2.3.1.41 | (CJE23_RS06650 or CJE23_RS04375) and CJE23_RS05375 | -
14-methyl-3-oxo-pentadecanoyl-ACPNADP+ oxidoreductase | 14-methyl-3-oxo-pentadecanoyl-ACP + H+ + NADPH <=> 14-methyl-3-hydroxy-pentadecanoyl-ACP + NADP+ | cytosol | 1.1.1.100 | CJE23_RS03040 or CJE23_RS05340 | -
14-methyl-trans-pentadec-2-enoyl-ACPNAD+ oxidoreductase (A-specific) | 14-methyl-trans-pentadec-2-enoyl-ACP + H+ + NADH => 14-methyl-pentadecanoyl-ACP + NAD+ | cytosol | 1.3.1.9 | CJE23_RS06925 | -
4-methyl-trans-pent-2-enoyl-ACPNAD+ oxidoreductase (A-specific) | 4-methyl-trans-pent-2-enoyl-ACP + H+ + NADH => 4-methyl-pentanoyl-ACP + NAD+ | cytosol | 1.3.1.9 | CJE23_RS06925 | -
4-methyl-pentanoyl-ACPmalonyl-[acyl-carrier-protein] C-acyltransferase (decarboxylating) | 4-methyl-pentanoyl-ACP + H+ + Malonyl-[acyl-carrier protein] => 6-methyl-3-oxo-heptanoyl-ACP + acyl carrier protein + CO2 | cytosol | 2.3.1.41 | (CJE23_RS04375 or CJE23_RS06650) and CJE23_RS05375 | -
6-methyl-3-oxo-heptanoyl-ACPNADP+ oxidoreductase | 6-methyl-3-oxo-heptanoyl-ACP + H+ + NADPH <=> 6-methyl-3-hydroxy-heptanoyl-ACP + NADP+ | cytosol | 1.1.1.100 | CJE23_RS05340 or CJE23_RS03040 | -
6-methyl-trans-hept-2-enoyl-ACPNAD+ oxidoreductase (A-specific) | 6-methyl-trans-hept-2-enoyl-ACP + H+ + NADH => 6-methyl-heptanoyl-ACP + NAD+ | cytosol | 1.3.1.9 | CJE23_RS06925 | -
6-methyl-heptanoyl-ACPmalonyl-[acyl-carrier-protein] C-acyltransferase (decarboxylating) | 6-methyl-heptanoyl-ACP + H+ + Malonyl-[acyl-carrier protein] => 8-methyl-3-oxo-nonanoyl-ACP + acyl carrier protein + CO2 | cytosol | 2.3.1.41 | CJE23_RS05375 and (CJE23_RS06650 or CJE23_RS04375) | -
8-methyl-3-oxo-nonanoyl-ACPNADP+ oxidoreductase | 8-methyl-3-oxo-nonanoyl-ACP + H+ + NADPH <=> 8-methyl-3-hydroxy-nonanoyl-ACP + NADP+ | cytosol | 1.1.1.100 | CJE23_RS03040 or CJE23_RS05340 | -
8-methyl-trans-non-2-enoyl-ACPNAD+ oxidoreductase (A-specific) | 8-methyl-trans-non-2-enoyl-ACP + H+ + NADH => 8-methyl-nonanoyl-ACP + NAD+ | cytosol | 1.3.1.9 | CJE23_RS06925 | -
8-methyl-nonanoyl-ACPmalonyl-[acyl-carrier-protein] C-acyltransferase (decarboxylating) | 8-methyl-nonanoyl-ACP + H+ + Malonyl-[acyl-carrier protein] => 10-methyl-3-oxo-undecanoyl-ACP + acyl carrier protein + CO2 | cytosol | 2.3.1.41 | CJE23_RS05375 and (CJE23_RS04375 or CJE23_RS06650) | -
10-methyl-3-oxo-undecanoyl-ACPNADP+ oxidoreductase | 10-methyl-3-oxo-undecanoyl-ACP + H+ + NADPH <=> 10-methyl-3-hydroxy-undecanoyl-ACP + NADP+ | cytosol | 1.1.1.100 | CJE23_RS05340 or CJE23_RS03040 | -
beta-ketoacyl-ACP synthase | Acetyl-ACP + H+ + Malonyl-[acyl-carrier protein] => acyl carrier protein + Acetoacetyl-ACP + CO2 | cytosol | 2.3.1.41 | (CJE23_RS04375 or CJE23_RS06650) and CJE23_RS05375 | -
3-oxoacyl-[acyl-carrier-protein] reductase (n-C4:0) | Acetoacetyl-ACP + H+ + NADPH <=> (3R)-3-Hydroxyacyl-[acyl-carrier protein] + NADP+ | cytosol | 1.1.1.100 | (CJE23_RS05340 or CJE23_RS03040) or WP_002855091.1 | -
3-hydroxyacyl-[acyl-carrier-protein] dehydratase (n-C4:0) | (3R)-3-Hydroxyacyl-[acyl-carrier protein] => But-2-enoyl-[acyl-carrier protein] + H2O | cytosol | 4.2.1.59 | - | -
enoyl-[acyl-carrier-protein] reductase (NADH) (n-C4:0) | But-2-enoyl-[acyl-carrier protein] + H+ + NADH => Butyryl-ACP (n-C4:0ACP) + NAD+ | cytosol | 1.3.1.9 | CJE23_RS06925 | -
3-oxoacyl-[acyl-carrier-protein] synthase (n-C6:0) | Butyryl-ACP (n-C4:0ACP) + H+ + Malonyl-[acyl-carrier protein] => 3-Oxohexanoyl-[acyl-carrier protein] + acyl carrier protein + CO2 | cytosol | 2.3.1.41 | CJE23_RS05375 and (CJE23_RS06650 or CJE23_RS04375) | -
3-oxoacyl-[acyl-carrier-protein] reductase (n-C6:0) | 3-Oxohexanoyl-[acyl-carrier protein] + H+ + NADPH <=> (R)-3-Hydroxyhexanoyl-[acyl-carrier protein] + NADP+ | cytosol | 1.1.1.100 | (CJE23_RS05340 or CJE23_RS03040) or WP_002855091.1 | -
3-hydroxyacyl-[acyl-carrier-protein] dehydratase (n-C6:0) | (R)-3-Hydroxyhexanoyl-[acyl-carrier protein] => H2O + trans-Hex-2-enoyl-[acyl-carrier protein] | cytosol | 4.2.1.59 | - | -
enoyl-[acyl-carrier-protein] reductase (NADH) (n-C6:0) | H+ + NADH + trans-Hex-2-enoyl-[acyl-carrier protein] => Hexanoyl-ACP (n-C6:0ACP) + NAD+ | cytosol | 1.3.1.9 | CJE23_RS06925 | -
3-oxoacyl-[acyl-carrier-protein] synthase (n-C8:0) | H+ + Hexanoyl-ACP (n-C6:0ACP) + Malonyl-[acyl-carrier protein] => 3-Oxooctanoyl-[acyl-carrier protein] + acyl carrier protein + CO2 | cytosol | 2.3.1.41 | (CJE23_RS04375 or CJE23_RS06650) and CJE23_RS05375 | -
3-oxoacyl-[acyl-carrier-protein] reductase (n-C8:0) | 3-Oxooctanoyl-[acyl-carrier protein] + H+ + NADPH <=> (R)-3-Hydroxyoctanoyl-[acyl-carrier protein] + NADP+ | cytosol | 1.1.1.100 | (CJE23_RS03040 or CJE23_RS05340) or WP_002855091.1 | -
3-hydroxyacyl-[acyl-carrier-protein] dehydratase (n-C8:0) | (R)-3-Hydroxyoctanoyl-[acyl-carrier protein] => H2O + trans-Oct-2-enoyl-[acyl-carrier protein] | cytosol | 4.2.1.59 | - | -
enoyl-[acyl-carrier-protein] reductase (NADH) (n-C8:0) | H+ + NADH + trans-Oct-2-enoyl-[acyl-carrier protein] => NAD+ + Octanoyl-ACP (n-C8:0ACP) | cytosol | 1.3.1.9 | CJE23_RS06925 | -
3-oxoacyl-[acyl-carrier-protein] synthase (n-C10:0) | H+ + Malonyl-[acyl-carrier protein] + Octanoyl-ACP (n-C8:0ACP) => 3-Oxodecanoyl-[acyl-carrier protein] + acyl carrier protein + CO2 | cytosol | 2.3.1.41 | (CJE23_RS04375 or CJE23_RS06650) and CJE23_RS05375 | -
3-oxoacyl-[acyl-carrier-protein] reductase (n-C10:0) | 3-Oxodecanoyl-[acyl-carrier protein] + H+ + NADPH <=> (R)-3-Hydroxydecanoyl-[acyl-carrier protein] + NADP+ | cytosol | 1.1.1.100 | (CJE23_RS05340 or CJE23_RS03040) or WP_002855091.1 | -
3-hydroxyacyl-[acyl-carrier-protein] dehydratase (n-C10:0) | (R)-3-Hydroxydecanoyl-[acyl-carrier protein] => H2O + trans-Dec-2-enoyl-[acyl-carrier protein] | cytosol | 4.2.1.59 | - | -
enoyl-[acyl-carrier-protein] reductase (NADH) (n-C10:0) | H+ + NADH + trans-Dec-2-enoyl-[acyl-carrier protein] => Decanoyl-ACP (n-C10:0ACP) + NAD+ | cytosol | 1.3.1.9 | CJE23_RS06925 | -
3-oxoacyl-[acyl-carrier-protein] synthase (n-C12:0) | Decanoyl-ACP (n-C10:0ACP) + H+ + Malonyl-[acyl-carrier protein] => 3-Oxododecanoyl-[acyl-carrier protein] + acyl carrier protein + CO2 | cytosol | 2.3.1.41 | (CJE23_RS06650 or CJE23_RS04375) and CJE23_RS05375 | -
3-oxoacyl-[acyl-carrier-protein] reductase (n-C12:0) | 3-Oxododecanoyl-[acyl-carrier protein] + H+ + NADPH <=> (R)-3-Hydroxydodecanoyl-[acyl-carrier protein] + NADP+ | cytosol | 1.1.1.100 | (CJE23_RS03040 or CJE23_RS05340) or WP_002855091.1 | -
3-hydroxyacyl-[acyl-carrier-protein] dehydratase (n-C12:0) | (R)-3-Hydroxydodecanoyl-[acyl-carrier protein] => H2O + trans-Dodec-2-enoyl-[acyl-carrier protein] | cytosol | 4.2.1.59 | - | -
enoyl-[acyl-carrier-protein] reductase (NADH) (n-C12:0) | H+ + NADH + trans-Dodec-2-enoyl-[acyl-carrier protein] => Dodecanoyl-ACP (n-C12:0ACP) + NAD+ | cytosol | 1.3.1.9 | CJE23_RS06925 | -
3-oxoacyl-[acyl-carrier-protein] synthase (n-C14:0) | Dodecanoyl-ACP (n-C12:0ACP) + H+ + Malonyl-[acyl-carrier protein] => 3-Oxotetradecanoyl-[acyl-carrier protein] + acyl carrier protein + CO2 | cytosol | 2.3.1.41 | (CJE23_RS06650 or CJE23_RS04375) and CJE23_RS05375 | -
3-oxoacyl-[acyl-carrier-protein] reductase (n-C14:0) | 3-Oxotetradecanoyl-[acyl-carrier protein] + H+ + NADPH <=> (R)-3-Hydroxytetradecanoyl-[acyl-carrier protein] + NADP+ | cytosol | 1.1.1.100 | (CJE23_RS05340 or CJE23_RS03040) or WP_002855091.1 | -
3-hydroxyacyl-[acyl-carrier-protein] dehydratase (n-C14:0) | (R)-3-Hydroxytetradecanoyl-[acyl-carrier protein] => H2O + trans-Tetradec-2-enoyl-[acyl-carrier protein] | cytosol | 4.2.1.59 | - | -
enoyl-[acyl-carrier-protein] reductase (NADH) (n-C14:0) | H+ + NADH + trans-Tetradec-2-enoyl-[acyl-carrier protein] => Myristoyl-ACP (n-C14:0ACP) + NAD+ | cytosol | 1.3.1.9 | CJE23_RS06925 | -
3-oxoacyl-[acyl-carrier-protein] synthase (n-C16:0) | H+ + Malonyl-[acyl-carrier protein] + Myristoyl-ACP (n-C14:0ACP) => 3-Oxohexadecanoyl-[acyl-carrier protein] + acyl carrier protein + CO2 | cytosol | 2.3.1.41 | (CJE23_RS04375 or CJE23_RS06650) and CJE23_RS05375 | -
3-oxoacyl-[acyl-carrier-protein] reductase (n-C16:0) | 3-Oxohexadecanoyl-[acyl-carrier protein] + H+ + NADPH <=> R-3-hydroxypalmitoyl-[acyl-carrier protein] + NADP+ | cytosol | 1.1.1.100 | (CJE23_RS03040 or CJE23_RS05340) or WP_002855091.1 | -
3-hydroxyacyl-[acyl-carrier-protein] dehydratase (n-C16:0) | R-3-hydroxypalmitoyl-[acyl-carrier protein] => H2O + trans-Hexadec-2-enoyl-[acyl-carrier protein] | cytosol | 4.2.1.59 | - | -
enoyl-[acyl-carrier-protein] reductase (NADH) (n-C16:0) | H+ + NADH + trans-Hexadec-2-enoyl-[acyl-carrier protein] => NAD+ + Palmitoyl-ACP (n-C16:0ACP) | cytosol | 1.3.1.9 | CJE23_RS06925 | -
3-oxoacyl-[acyl-carrier-protein] synthase (n-C18:0) | H+ + Malonyl-[acyl-carrier protein] + Palmitoyl-ACP (n-C16:0ACP) => 3-Oxooctadecanoyl-[acyl-carrier protein] + acyl carrier protein + CO2 | cytosol | 2.3.1.41 | (CJE23_RS06650 or CJE23_RS04375) and CJE23_RS05375 | -
3-oxoacyl-[acyl-carrier-protein] reductase (n-C18:0) | 3-Oxooctadecanoyl-[acyl-carrier protein] + H+ + NADPH <=> (R)-3-Hydroxyoctadecanoyl-[acyl-carrier protein] + NADP+ | cytosol | 1.1.1.100 | CJE23_RS05340 or CJE23_RS03040 | -
3-hydroxyacyl-[acyl-carrier-protein] dehydratase (n-C18:0) | (R)-3-Hydroxyoctadecanoyl-[acyl-carrier protein] => H2O + trans-octadec-2-enoyl-[acyl-carrier protein] | cytosol | 4.2.1.59 | - | -
enoyl-[acyl-carrier-protein] reductase (NADH) (n-C18:0) | H+ + NADH + trans-octadec-2-enoyl-[acyl-carrier protein] => NAD+ + Octadecanoyl-ACP (n-C18:0ACP) | cytosol | 1.3.1.9 | CJE23_RS06925 | -
Fatty Acid Synthase Polyunsaturated Fatty Acid Biosynthesis | 3-Oxostearoyl-ACP + H+ + NADPH => 3-Hydroxystearoyl-ACP + NADP+ | cytosol | 2.3.1.85 | WP_002855091.1 | -